AGORA2 Lactobacillus fermentum CECT 5716, a genome-scale metabolic model of Lactobacillus fermentum CECT 5716: subsystems with one or two reactions
Reactions are grouped by the subsystem they have in other AGORA2 strains.

Benzoate degradation
1. 4-oxalocrotonate tautomerase, EC 5.3.2.6
   2-Hydroxymuconate <-> 4-Oxalocrotonate  (cytoplasm)
   Genes: WP_004563181.1 or LC40_RS06465
2. 4-carboxymuconolactone decarboxylase, EC 4.1.1.44
   2-Carboxy-2,5-dihydro-5-oxofuran-2-acetate + proton -> 5-Oxo-4,5-dihydrofuran-2-acetate + Carbon dioxide  (cytoplasm)
   Genes: LC40_RS00860

Zeatin biosynthesis
1. 2-Isopentenyl-diphosphate:ATP delta2-isopentenyltransferase
   ATP + Dimethylallyl diphosphate + proton <-> Isopentenyladenosine-5-triphosphate + Diphosphate  (cytoplasm)
   Genes: LC40_RS07560 or folP
2. 2-Isopentenyl-diphosphate:ADP delta2-isopentenyltransferase
   ADP + Dimethylallyl diphosphate + proton <-> Isopnetenyladenosine-5-diphosphate + Diphosphate  (cytoplasm)
   Genes: LC40_RS07560 or folP

Toluene degradation
1. (3S)-3-Hydroxyacyl-CoA:NAD+ oxidoreductase
   (Hydroxymethylphenyl)succinyl-CoA + Nicotinamide adenine dinucleotide <-> Benzoylsuccinyl-CoA + proton + Nicotinamide adenine dinucleotide - reduced  (cytoplasm)
   Genes: LC40_RS05760
2. 4-Carboxymethyl-4-methylbut-2-en-1,4-olide methylmutase
   4-Methylmuconolactone <-> 3-Methylmuconolactone  (cytoplasm)
   Genes: WP_021815546.1

Aminobenzoate degradation
1. 4-Nitrophenyl phosphate phosphohydrolase, EC 3.1.3.1, 3.1.3.2, 3.1.3.41
   4-nitrophenyl phosphate(2-) + Water -> proton + hydrogenphosphate + 4-Hydroxynitrobenzene, p-Nitrophenol  (cytoplasm)
   Genes: FA028_RS08530
2. Acylamide aminohydrolase, EC 3.5.1.4
   Benzamide + Water -> benzoate + Ammonium  (cytoplasm)
   Genes: LC40_RS01975

Sphingolipid metabolism
1. beta-D-Galactosyl-1,4-beta-D-glucosylceramide galactohydrolase
   beta-D-Galactosyl-1,4-beta-D-glucosylceramide + Water <-> D-Galactose + D-glucosyl-N-acylsphingosine  (cytoplasm)
   Genes: LC40_RS04590 or WP_012391134.1 or WP_014562149.1 or FA028_RS00245
2. beta-D-Galactosyl-1,4-beta-D-glucosylceramide galactohydrolase
   beta-D-Galactosyl-1,4-beta-D-glucosylceramide + Water <-> beta D-Galactose + D-glucosyl-N-acylsphingosine  (cytoplasm)
   Genes: LC40_RS04590 or WP_012391134.1 or WP_014562149.1 or FA028_RS00245

Atrazine degradation
1. biuret amidohydrolase
   Biuret + Water <-> Allophanate + Ammonium  (cytoplasm)
   Genes: def or FA028_RS04650 or LC40_RS03515 or LC40_RS07345
2. Biuret amidohydrolase
   Biuret + Water + proton <-> Carbon dioxide + Ammonium + Urea  (cytoplasm)
   Genes: LC40_RS03515 or FA028_RS04650 or LC40_RS07345 or def

Steroid metabolism
1. 3alpha,7alpha,24-trihydroxy-5beta-cholestanoyl-CoA oxidoreductase (NAD)
   25(S)-trihydroxycoprostanoyl-CoA + Nicotinamide adenine dinucleotide <-> 3a,7a-Dihydroxy-5b-24-oxocholestanoyl-CoA + proton + Nicotinamide adenine dinucleotide - reduced  (cytoplasm)
   Genes: LC40_RS05760

Nicotine degradation
1. 2,3-Dimethylmalate pyruvate-lyase
   2,3-Dimethylmalate <-> Propionate + Pyruvate  (cytoplasm)
   Genes: menB

N-glycan degradation
1. D-Galactosyl-N-acetyl-D-galactosaminyl-(N-acetylneuraminyl)-D- galactosyl-D-glucosylceramide galactohydrolase
   ganglioside GM1 + Water <-> N-Acetyl-D-galactosaminyl-1,4-beta-N-acetylneuraminyl-2,3-alpha-D- galactosyl-1,4-beta-D-glucosylceramide + D-Galactose  (cytoplasm)
   Genes: WP_012391134.1 or FA028_RS00245 or WP_014562149.1 or LC40_RS04590

Heparan sulfate degradation
1. B-galactosidase (Lactulose)
   Water + Lactulose -> D-Fructose + D-Galactose  (cytoplasm)
   Genes: 712938.3.206_13.peg or 712938.3.207_14.peg

Ascorbate and aldarate metabolism
1. galactarate dehydratase, EC 4.2.1.42
   D-Galactarate -> 5-Dehydro-4-deoxy-D-glucarate + Water  (cytoplasm)
   Genes: LC40_RS07950 or WP_012390725.1 or WP_014562578.1 or LC40_RS00540

tRNA Charging
1. glutamyl-tRNA reductase, EC 1.2.1.70
   L-Glutamyl-tRNA(Glu) + proton + Nicotinamide adenine dinucleotide phosphate - reduced -> L-Glutamate 1-semialdehyde + Nicotinamide adenine dinucleotide phosphate + tRNA (Glu)  (cytoplasm)
2. Glutamyl-tRNA synthetase, EC 6.1.1.17
   ATP + L-glutamate + tRNA (Glu) -> AMP + L-Glutamyl-tRNA(Glu) + Diphosphate  (cytoplasm)
   Genes: LC40_RS01575

Geraniol degradation
1. geranial:NAD+ oxidoreductase
   Water + Nicotinamide adenine dinucleotide + trans-Citral <-> Geranic acid + 2 proton + Nicotinamide adenine dinucleotide - reduced  (cytoplasm)
   Genes: LC40_RS05045 or WP_014562366.1
2. 3-hydroxy-5-methylhex-4-enoyl-CoA:NAD+ oxidoreductase
   3-Hydroxy-5-methylhex-4-enoyl-CoA + Nicotinamide adenine dinucleotide <-> 5-Methyl-3-oxo-4-hexenoyl-CoA + proton + Nicotinamide adenine dinucleotide - reduced  (cytoplasm)
   Genes: LC40_RS05760

Tetrahydrobiopterin metabolism
1. GTP Cyclohydrolase I, EC 3.5.4.16
   GTP + Water -> 7,8-dihydroneopterin 3-triphosphate(4-) + Formate + proton  (cytoplasm)
   Genes: 712938.3.1643_1.peg

Bile acid metabolism
1. rxn03289
   3alpha,7alpha,12alpha,24-Tetrahydroxy-5beta-cholestanoyl-CoA + Nicotinamide adenine dinucleotide <-> 3alpha,7alpha,12alpha-trihydroxy-24-oxo-5beta-cholestan-26-oyl-CoA(4-) + proton + Nicotinamide adenine dinucleotide - reduced  (cytoplasm)
   Genes: LC40_RS05760

Glycosphingolipid metabolism
1. Beta-Galactosidase, EC 3.2.1.23
   gibberellin A1(1-) + Water -> GA2 + D-Galactose  (cytoplasm)
   Genes: LC40_RS04590 or WP_014562149.1 or WP_012391134.1 or FA028_RS00245

Bile acid synthesis
1. Propanoyl Coenzyme A C-Acyltransferase cytosolic
   3a,7a-Dihydroxy-5b-24-oxocholestanoyl-CoA + Coenzyme A -> chenodeoxycholoyl coenzyme a + Propanoyl-CoA  (cytoplasm)
   Genes: LC40_RS05370 or LC40_RS01545 or WP_041813062.1
2. Alcohol Dehydrogenase Bile Acid Biosynthesis
   Nicotinamide adenine dinucleotide + 5beta-cholestane-3alpha,7alpha,26-triol <-> proton + Nicotinamide adenine dinucleotide - reduced + 3alpha,7alpha-dihydroxy-5beta-cholestan-26-al  (cytoplasm)
   Genes: LC40_RS04845 or WP_012391147.1 or LC40_RS09045 or WP_014562410.1 or LC40_RS08680 or LC40_RS01660 or WP_014562633.1

Biosynthesis of siderophore group nonribosomal peptides
1. isochorismatase, EC 3.3.2.1
   Water + Isochorismate -> 2,3-Dihydro-2,3-dihydroxybenzoate + Pyruvate  (cytoplasm)
   Genes: WP_012391522.1

Squalene and cholesterol synthesis
1. Isopentenyl-Diphosphate D-Isomerase, EC 5.3.3.2
   Isopentenyl diphosphate <-> Dimethylallyl diphosphate  (cytoplasm)
2. Mevalonate Kinase (ATP) Cytosol
   ATP + (R)-mevalonate -> (R)-5-phosphonatomevalonate(3-) + ADP + proton  (cytoplasm)
   Genes: LC40_RS09615 or WP_041813090.1

Limonene and pinene degradation
1. cis-2-Methyl-5-isopropylhexa-2,5-dienal dehydrogenase
   cis-2-Methyl-5-isopropylhexa-2,5-dienal + Water + Nicotinamide adenine dinucleotide <-> cis-2-Methyl-5-isopropylhexa-2,5-dienoic acid + 2 proton + Nicotinamide adenine dinucleotide - reduced  (cytoplasm)
   Genes: LC40_RS05045 or WP_014562366.1
2. trans-2-Methyl-5-isopropylhexa-2,5-dienal dehydrogenase
   Water + Nicotinamide adenine dinucleotide + trans-2-Methyl-5-isopropylhexa-2,5-dienal <-> 2 proton + Nicotinamide adenine dinucleotide - reduced + trans-2-Methyl-5-isopropylhexa-2,5-dienoic acid  (cytoplasm)
   Genes: LC40_RS05045 or WP_014562366.1

Primary amine metabolism
1. N-Methyl-2-oxoglutaramate methylamidohydrolase
   Water + N-Methyl-2-oxoglutaramate <-> 2-Oxoglutarate + methylammonium  (cytoplasm)
   Genes: WP_049775692.1

Naphthalene degradation
1. Spore photoproduct lyase (EC 4.1.99.-)
   2-Methylnaphthalene + Fumarate -> Naphthyl-2-methyl-succinic acid  (cytoplasm)
   Genes: WP_004562986.1

Cyanoamino acid metabolism
1. (Z)-phenylacetaldehyde-oxime hydro-lyase
   (Z)-Phenylacetaldehyde oxime <-> Benzyl cyanide + Water  (cytoplasm)
   Genes: LC40_RS01220 or alr

Histone phosphorylation
1. ATP:protein-L-histidine N(pi)-phosphotransferase
   ATP + Protein histidine -> ADP + proton + Protein N-pros-phosphohistidine  (cytoplasm)
   Genes: LC40_RS03155 or WP_014562252.1

Oxidative phosphorylation
1. Inorganic Diphosphatase, EC 3.6.1.1
   Water + Diphosphate -> proton + 2 hydrogenphosphate  (cytoplasm)
   Genes: LC40_RS05275 or FA028_RS06620

Lipoate metabolism
1. RE1944, EC 2.3.1.65
   ATP + Lipoate <-> lipoyl-AMP(1-) + Diphosphate  (cytoplasm)
   Genes: LC40_RS09740 or LC40_RS04880 or LC40_RS06540

Carbon fixation in photosynthetic organisms
1. Sedoheptulose 1,7-bisphosphate 1-phosphohydrolase
   Water + Sedoheptulose 1,7-bisphosphate -> hydrogenphosphate + Sedoheptulose 7-phosphate  (cytoplasm)
   Genes: WP_014562326.1 or LC40_RS04435

Isoquinoline alkaloid biosynthesis
1. S-Adenosyl-L-methionine:unsaturated-phospholipid methyltransferase
   S-Adenosyl-L-methionine + Phospholipid olefinic fatty acid <-> S-Adenosyl-L-homocysteine + proton + Phospholipid methylene fatty acid  (cytoplasm)
   Genes: LC40_RS06215

Taurine and hypotaurine metabolism
1. L-arginine:taurine amidinotransferase
   L-arginine + Taurine <-> Ornithine + Taurocyamine  (cytoplasm)
   Genes: LC40_RS09800 or WP_012391738.1

ROS detoxification
1. hydrogen peroxide reductase (thioredoxin), EC 1.11.1.7
   Hydrogen peroxide + Reduced thioredoxin -> 2 Water + Oxidized thioredoxin  (cytoplasm)
   Genes: LC40_RS09640 or LC40_RS09235 or LC40_RS03040

CoA catabolism
1. ATP:Pantothenate 4-Phosphotransferase, EC 2.7.1.33
   N-[(R)-pantothenoyl]-L-cysteinate + ATP <-> N-((R)-4-Phosphopantothenoyl)-L-cysteine + ADP + proton  (cytoplasm)
   Genes: LC40_RS09415

Transport
1. Transport of 2-Succinyl-6-hydroxy-2,4-cyclohexadiene-1-carboxylate, hypothetical reaction
   2-Succinyl-6-hydroxy-2,4-cyclohexadiene-1-carboxylate [extracellular] <-> 2-Succinyl-6-hydroxy-2,4-cyclohexadiene-1-carboxylate [cytoplasm]